One subsystem of halo_keggmodel_30 (Halo-GEM), a genome-scale metabolic model of an organism that the file does not name: 10 reactions and 5 genes.

1. Chorismate pyruvate-lyase (amino-accepting), EC 4.1.3.27
   L-Glutamine + Chorismate <=> Pyruvate + L-Glutamate + Anthranilate  (system)
   Genes: g3202 or g0266 or g3201 or g0267
   Note: Included by getKEGGModelFromOrganism (using HMMs)

2. Anthranilate:CoA ligase (AMP-forming), EC 6.2.1.32
   ATP + CoA + Anthranilate <=> Diphosphate + AMP + Anthraniloyl-CoA  (system)
   Genes: g3257
   Note: Included by getKEGGModelFromOrganism (using HMMs)

3. R11570
   Oxygen + (1R,6R)-1,4,5,5a,6,9-Hexahydrophenazine-1,6-dicarboxylate <=> CO2 + Hydrogen peroxide + (1R,10aS)-1,4,10,10a-Tetrahydrophenazine-1-carboxylate  (system)
   Note: Included by getKEGGModelFromOrganism (using HMMs). Spontaneous reaction

4. R11571
   (1R,10aS)-1,4,10,10a-Tetrahydrophenazine-1-carboxylate <=> (1R)-1,4,5,10-Tetrahydrophenazine-1-carboxylate  (system)
   Note: Included by getKEGGModelFromOrganism (using HMMs). Spontaneous reaction

5. R11572
   Oxygen + (1R)-1,4,5,10-Tetrahydrophenazine-1-carboxylate <=> CO2 + Hydrogen peroxide + 5,10-Dihydrophenazine  (system)
   Note: Included by getKEGGModelFromOrganism (using HMMs). Spontaneous reaction

6. R11573
   Oxygen + 5,10-Dihydrophenazine <=> Hydrogen peroxide + Phenazine  (system)
   Note: Included by getKEGGModelFromOrganism (using HMMs). Spontaneous reaction

7. R11574
   (5aS)-5,5a-Dihydrophenazine-1,6-dicarboxylate <=> 5,10-Dihydrophenazine-1,6-dicarboxylate  (system)
   Note: Included by getKEGGModelFromOrganism (using HMMs). Spontaneous reaction

8. R11575
   Oxygen + 5,10-Dihydrophenazine-1,6-dicarboxylate <=> Hydrogen peroxide + Phenazine-1,6-dicarboxylic acid  (system)
   Note: Included by getKEGGModelFromOrganism (using HMMs). Spontaneous reaction

9. R11576
   (10aS)-10,10a-Dihydrophenazine-1-carboxylate <=> 5,10-Dihydrophenazine-1-carboxylate  (system)
   Note: Included by getKEGGModelFromOrganism (using HMMs). Spontaneous reaction

10. R11577
   Oxygen + 5,10-Dihydrophenazine-1-carboxylate <=> Hydrogen peroxide + Phenazine-1-carboxylate  (system)
   Note: Included by getKEGGModelFromOrganism (using HMMs). Spontaneous reaction

Genes: g3257, g3202, g0266, g3201, g0267

Subsystem: Phenazine biosynthesis